A KEGG organism pathway
Organism: Amycolatopsis sp. YIM 10 (Prokaryotes > Bacteria > Actinomycetota > Amycolatopsis) (part 1 of 2)
Genes are placed on KEGG's reference pathway by orthology. The organism may not use every step.

## Reaction sequence 1
Step 1: Cob(II)yrinate a,c diamide => Adenosyl cobyrinate a,c diamide. 2 ATP + 2 Cob(II)yrinate a,c diamide + [Reduced NADPH---hemoprotein reductase] <=> 2 Triphosphate + 2 Adenosyl cobyrinate a,c diamide + [Oxidized NADPH---hemoprotein reductase] (R12184, EC 2.5.1.17). Catalysed by cob(I)alamin adenosyltransferase: YIM_06420; cob(I)alamin adenosyltransferase: cobO (YIM_35505).
Step 2: Adenosyl cobyrinate a,c diamide => Adenosyl cobyrinate hexaamide. Adenosyl cobyrinate a,c diamide + 4 L-Glutamine + 4 ATP + 4 H2O <=> Adenosyl cobyrinate hexaamide + 4 L-Glutamate + 4 Orthophosphate + 4 ADP (R05225, EC 6.3.5.10). Catalysed by adenosylcobyric acid synthase: cobQ (YIM_35465).
Step 3: Adenosyl cobyrinate hexaamide => Adenosyl cobinamide. ATP + Adenosyl cobyrinate hexaamide + (R)-1-Aminopropan-2-ol <=> ADP + Orthophosphate + Adenosyl cobinamide (R07302, EC 6.3.1.10). Catalysed by adenosylcobinamide-phosphate synthase: YIM_35470, YIM_41905.
Step 4: Adenosyl cobinamide => Adenosyl cobinamide phosphate. Adenosyl cobinamide + ATP <=> Adenosyl cobinamide phosphate + ADP (R05221, EC 2.7.1.156). Catalysed by adenosylcobinamide kinase / adenosylcobinamide-phosphate guanylyltransferase: cobU (YIM_35475). Alternatively: Adenosyl cobinamide + GTP <=> Adenosyl cobinamide phosphate + GDP (R06558, EC 2.7.1.156). Catalysed by adenosylcobinamide kinase / adenosylcobinamide-phosphate guanylyltransferase: cobU.
- Alternative to steps 3-4: Adenosyl cobyrinate hexaamide => Adenosyl cobinamide phosphate. Adenosyl cobyrinate hexaamide + D-1-Aminopropan-2-ol O-phosphate + ATP <=> Adenosyl cobinamide phosphate + ADP + Orthophosphate (R06529, EC 6.3.1.10). Catalysed by adenosylcobinamide-phosphate synthase: YIM_35470, YIM_41905.
Step 5: Adenosyl cobinamide phosphate => Adenosine-GDP-cobinamide. Adenosyl cobinamide phosphate + GTP <=> Adenosine-GDP-cobinamide + Diphosphate (R05222, EC 2.7.7.62). Catalysed by adenosylcobinamide kinase / adenosylcobinamide-phosphate guanylyltransferase: cobU.
Step 6: New starting compound: Dimethylbenzimidazole => N1-(5-Phospho-alpha-D-ribosyl)-5,6-dimethylbenzimidazole. Nicotinate D-ribonucleotide + Dimethylbenzimidazole <=> Nicotinate + N1-(5-Phospho-alpha-D-ribosyl)-5,6-dimethylbenzimidazole + H+ (R04148, EC 2.4.2.21). Catalysed by nicotinate-nucleotide--dimethylbenzimidazole phosphoribosyltransferase: cobT1 (YIM_12260), cobT2 (YIM_35480).
Step 7: N1-(5-Phospho-alpha-D-ribosyl)-5,6-dimethylbenzimidazole => alpha-Ribazole. N1-(5-Phospho-alpha-D-ribosyl)-5,6-dimethylbenzimidazole + H2O <=> alpha-Ribazole + Orthophosphate (R04594, EC 3.1.3.73). Catalysed by ribonuclease H / adenosylcobalamin/alpha-ribazole phosphatase: pspA4 (YIM_42000).
Step 8: Adenosine-GDP-cobinamide + alpha-Ribazole => Cobamide coenzyme. Cobamide coenzyme + GMP <=> Adenosine-GDP-cobinamide + alpha-Ribazole (R05223, EC 2.7.8.26). Catalysed by adenosylcobinamide-GDP ribazoletransferase: cobS (YIM_35485).

## Reaction sequence 2
Step 1: L-Glutamyl-tRNA(Glu) => (S)-4-Amino-5-oxopentanoate. L-Glutamyl-tRNA(Glu) + NADPH + H+ <=> (S)-4-Amino-5-oxopentanoate + tRNA(Glu) + NADP+ (R04109, EC 1.2.1.70). Catalysed by glutamyl-tRNA reductase: hemA (YIM_45305).
Step 2: (S)-4-Amino-5-oxopentanoate => 5-Aminolevulinate. 5-Aminolevulinate <=> (S)-4-Amino-5-oxopentanoate (R02272, EC 5.4.3.8). Catalysed by glutamate-1-semialdehyde 2,1-aminomutase: hemL1 (YIM_21545), hemL2 (YIM_45250).
Step 3: 5-Aminolevulinate => Porphobilinogen. 2 5-Aminolevulinate <=> Porphobilinogen + 2 H2O (R00036, EC 4.2.1.24). Catalysed by porphobilinogen synthase: hemB (YIM_45290).
Step 4: Porphobilinogen => Hydroxymethylbilane. 4 Porphobilinogen + H2O <=> Hydroxymethylbilane + 4 Ammonia (R00084, EC 2.5.1.61). Catalysed by hydroxymethylbilane synthase: hemC (YIM_45300).
Step 5: Hydroxymethylbilane => Uroporphyrinogen III. Hydroxymethylbilane <=> Uroporphyrinogen III + H2O (R03165, EC 4.2.1.75). Catalysed by uroporphyrinogen-III synthase: YIM_42115, YIM_42155; uroporphyrinogen III methyltransferase / synthase: cysG2 (YIM_45295).
Step 6: Uroporphyrinogen III => Coproporphyrinogen III. Uroporphyrinogen III <=> Coproporphyrinogen III + 4 CO2 (R03197, EC 4.1.1.37). Catalysed by uroporphyrinogen decarboxylase: hemE (YIM_30995).
Step 7: Coproporphyrinogen III => Coproporphyrin III. Coproporphyrinogen III + 3 Oxygen <=> Coproporphyrin III + 3 Hydrogen peroxide (R04178, EC 1.3.3.15). Catalysed by protoporphyrinogen/coproporphyrinogen III oxidase: hemY (YIM_30990), crtN (YIM_36290).
Step 8: Coproporphyrin III => Fe-coproporphyrin III. Fe-coproporphyrin III + 2 H+ <=> Coproporphyrin III + Fe2+ (R11329, EC 4.99.1.9). Catalysed by protoporphyrin/coproporphyrin ferrochelatase: hemH (YIM_27525).
Step 9: Fe-coproporphyrin III => Heme. Fe-coproporphyrin III + 2 Hydrogen peroxide <=> Heme + 2 CO2 + 4 H2O (R11522, EC 1.3.98.5). Catalysed by hydrogen peroxide-dependent heme synthase: YIM_30985.

## Reaction sequence 3
Step 1: L-Glutamyl-tRNA(Glu) => (S)-4-Amino-5-oxopentanoate. Reaction R04109 (hemA), as in step 1 of reaction sequence 2.
Step 2: (S)-4-Amino-5-oxopentanoate => 5-Aminolevulinate. Reaction R02272 (hemL1, hemL2), as in step 2 of reaction sequence 2.
Step 3: 5-Aminolevulinate => Porphobilinogen. Reaction R00036 (hemB), as in step 3 of reaction sequence 2.
Step 4: Porphobilinogen => Hydroxymethylbilane. Reaction R00084 (hemC), as in step 4 of reaction sequence 2.
Step 5: Hydroxymethylbilane => Uroporphyrinogen III. Reaction R03165 (YIM_42115, YIM_42155, cysG2), as in step 5 of reaction sequence 2.
Step 6: Uroporphyrinogen III => Precorrin 2. 2 S-Adenosyl-L-methionine + Uroporphyrinogen III <=> 2 S-Adenosyl-L-homocysteine + Precorrin 2 (R03194, EC 2.1.1.107). Catalysed by uroporphyrin-III C-methyltransferase / precorrin-2 dehydrogenase / sirohydrochlorin ferrochelatase: cysG1 (YIM_27805); uroporphyrinogen III methyltransferase / synthase: cysG2.
Step 7: Precorrin 2 => Sirohydrochlorin. Precorrin 2 + NAD+ <=> Sirohydrochlorin + NADH + H+ (R03947, EC 1.3.1.76). Catalysed by uroporphyrin-III C-methyltransferase / precorrin-2 dehydrogenase / sirohydrochlorin ferrochelatase: cysG1.
Step 8: Sirohydrochlorin => Siroheme. Siroheme + 2 H+ <=> Fe2+ + Sirohydrochlorin (R02864, EC 4.99.1.4). Catalysed by uroporphyrin-III C-methyltransferase / precorrin-2 dehydrogenase / sirohydrochlorin ferrochelatase: cysG1.

## Reaction sequence 4 (genes listed for only part of it)
Step 1: GTP => Formamidopyrimidine nucleoside triphosphate. GTP + H2O <=> Formamidopyrimidine nucleoside triphosphate (R00428, EC 3.5.4.16). Catalysed by GTP cyclohydrolase IA: folE1 (YIM_02630), folE2 (YIM_16950).
Step 2: Formamidopyrimidine nucleoside triphosphate => 2,5-Diaminopyrimidine nucleoside triphosphate. Formamidopyrimidine nucleoside triphosphate + H2O <=> 2,5-Diaminopyrimidine nucleoside triphosphate + Formate (R05046, EC 3.5.4.16). Catalysed by GTP cyclohydrolase IA: folE1, folE2.
Step 3: 2,5-Diaminopyrimidine nucleoside triphosphate <=> 2,5-Diamino-6-(5'-triphosphoryl-3',4'-trihydroxy-2'-oxopentyl)-amino-4-oxopyrimidine (R05048, EC 3.5.4.16). Catalysed by GTP cyclohydrolase IA: folE1, folE2.
Step 4: 2,5-Diamino-6-(5'-triphosphoryl-3',4'-trihydroxy-2'-oxopentyl)-amino-4-oxopyrimidine => 7,8-Dihydroneopterin 3'-triphosphate. 7,8-Dihydroneopterin 3'-triphosphate + H2O <=> 2,5-Diamino-6-(5'-triphosphoryl-3',4'-trihydroxy-2'-oxopentyl)-amino-4-oxopyrimidine (R04639, EC 3.5.4.16). Catalysed by GTP cyclohydrolase IA: folE1, folE2.
Step 5: 7,8-Dihydroneopterin 3'-triphosphate => Dihydroneopterin phosphate. Reaction R04638. No gene is listed for this step.
Step 6: Dihydroneopterin phosphate => 7,8-Dihydroneopterin. Reaction R04621. No gene is listed for this step.
- Alternative to steps 5-6: 7,8-Dihydroneopterin 3'-triphosphate => 7,8-Dihydroneopterin. 7,8-Dihydroneopterin 3'-triphosphate + 3 H2O <=> 7,8-Dihydroneopterin + 3 Orthophosphate (R04620, EC 3.1.3.1). Catalysed by alkaline phosphatase D: phoD1 (YIM_01930), phoD2 (YIM_16800), phoD3 (YIM_38655), phoD4 (YIM_40240), phoD5 (YIM_43815).
Step 7: 7,8-Dihydroneopterin => 6-(Hydroxymethyl)-7,8-dihydropterin. 7,8-Dihydroneopterin <=> Glycolaldehyde + 6-(Hydroxymethyl)-7,8-dihydropterin (R03504, EC 4.1.2.25). Catalysed by 7,8-dihydroneopterin aldolase/epimerase/oxygenase: folB (YIM_02640).
Step 8: 6-(Hydroxymethyl)-7,8-dihydropterin => 6-Hydroxymethyl-7,8-dihydropterin diphosphate. ATP + 6-(Hydroxymethyl)-7,8-dihydropterin <=> AMP + 6-Hydroxymethyl-7,8-dihydropterin diphosphate (R03503, EC 2.7.6.3). Catalysed by 2-amino-4-hydroxy-6-hydroxymethyldihydropteridine diphosphokinase: folK (YIM_02645).
Step 9: From the product of step 7: 6-(Hydroxymethyl)-7,8-dihydropterin => Dihydropteroate. 6-(Hydroxymethyl)-7,8-dihydropterin + 4-Aminobenzoate <=> Dihydropteroate + H2O (R03066, EC 2.5.1.15). Catalysed by dihydropteroate synthase: folP1 (YIM_02635), folP2 (YIM_35440).
Step 10: From the product of step 8: 6-Hydroxymethyl-7,8-dihydropterin diphosphate => Dihydropteroate. 6-Hydroxymethyl-7,8-dihydropterin diphosphate + 4-Aminobenzoate <=> Diphosphate + Dihydropteroate (R03067, EC 2.5.1.15). Catalysed by dihydropteroate synthase: folP1, folP2.
Step 11: Dihydropteroate => Dihydrofolate. ATP + Dihydropteroate + L-Glutamate <=> ADP + Orthophosphate + Dihydrofolate (R02237, EC 6.3.2.12, 6.3.2.17). Catalysed by dihydrofolate synthase / folylpolyglutamate synthase: fgs (YIM_38675).
Step 12: Dihydrofolate <=> Tetrahydrofolate. Tetrahydrofolate + NAD+ <=> Dihydrofolate + NADH + H+ (R00936, EC 1.5.1.3). Catalysed by dihydrofolate reductase: folA2 (YIM_33860). Alternatively: Tetrahydrofolate + NADP+ <=> Dihydrofolate + NADPH + H+ (R00939, EC 1.5.1.3). Catalysed by dihydrofolate reductase: folA2.

## Reaction sequence 5
Step 1: UMP <=> UDP. ATP + UMP <=> ADP + UDP (R00158, EC 2.7.4.22). Catalysed by uridylate kinase: pyrH (YIM_11415).
Step 2: UDP <=> UTP. ATP + UDP <=> ADP + UTP (R00156, EC 2.7.4.6). Catalysed by nucleoside-diphosphate kinase: ndkA (YIM_38650).
Step 3: UTP => CTP. ATP + UTP + Ammonia <=> ADP + Orthophosphate + CTP (R00571, EC 6.3.4.2). Catalysed by CTP synthase: pyrG2 (YIM_31370). Alternatively: ATP + UTP + L-Glutamine + H2O <=> ADP + Orthophosphate + CTP + L-Glutamate (R00573, EC 6.3.4.2). Catalysed by CTP synthase: pyrG2.
Step 4: CTP <=> CDP. ATP + CDP <=> ADP + CTP (R00570, EC 2.7.4.6). Catalysed by nucleoside-diphosphate kinase: ndkA.

## Reaction sequence 6
Step 1: L-Aspartate => Iminoaspartate. L-Aspartate + Oxygen <=> Iminoaspartate + Hydrogen peroxide (R00481, EC 1.4.3.16). Catalysed by L-aspartate oxidase: nadB (YIM_12490).
Step 2: Iminoaspartate => Quinolinate. Quinolinate + 2 H2O + Orthophosphate <=> Iminoaspartate + Glycerone phosphate (R04292, EC 2.5.1.72). Catalysed by quinolinate synthase: nadA (YIM_12485).
Step 3: Quinolinate => Nicotinate D-ribonucleotide. Nicotinate D-ribonucleotide + Diphosphate + CO2 <=> Quinolinate + 5-Phospho-alpha-D-ribose 1-diphosphate (R03348, EC 2.4.2.19). Catalysed by nicotinate-nucleotide pyrophosphorylase (carboxylating): nadC (YIM_12495).
Step 4: Nicotinate D-ribonucleotide => Deamino-NAD+. ATP + Nicotinate D-ribonucleotide <=> Diphosphate + Deamino-NAD+ (R03005, EC 2.7.7.18). Catalysed by nicotinate-nucleotide adenylyltransferase: nadD (YIM_38535).
Step 5: Deamino-NAD+ => NAD+. ATP + Deamino-NAD+ + L-Glutamine + H2O <=> AMP + Diphosphate + NAD+ + L-Glutamate (R00257, EC 6.3.5.1). Catalysed by NAD+ synthase (glutamine-hydrolysing): nadE (YIM_06550).

## Reaction sequence 7
Step 1: L-Valine <=> 3-Methyl-2-oxobutanoic acid. L-Valine + 2-Oxoglutarate <=> 3-Methyl-2-oxobutanoic acid + L-Glutamate (R01214, EC 2.6.1.42). Catalysed by branched-chain amino acid aminotransferase: ilvE (YIM_12255).
Step 2: 3-Methyl-2-oxobutanoic acid => 2-Dehydropantoate. 5,10-Methylenetetrahydrofolate + 3-Methyl-2-oxobutanoic acid + H2O <=> Tetrahydrofolate + 2-Dehydropantoate (R01226, EC 2.1.2.11). Catalysed by 3-methyl-2-oxobutanoate hydroxymethyltransferase: panB (YIM_41770).
Step 3: 2-Dehydropantoate => (R)-Pantoate. (R)-Pantoate + NADP+ <=> 2-Dehydropantoate + NADPH + H+ (R02472, EC 1.1.1.169). Catalysed by 2-dehydropantoate 2-reductase: YIM_19015, YIM_22440, YIM_30600.
Step 4: New starting compound: L-Aspartate => beta-Alanine. L-Aspartate <=> beta-Alanine + CO2 (R00489, EC 4.1.1.11). Catalysed by aspartate 1-decarboxylase: panD (YIM_02680).
Step 5: (R)-Pantoate + beta-Alanine => Pantothenate. ATP + (R)-Pantoate + beta-Alanine <=> AMP + Diphosphate + Pantothenate (R02473, EC 6.3.2.1). Catalysed by pantoate--beta-alanine ligase: panC (YIM_02675).

## Reaction sequence 8
Step 1: Pantothenate => D-4'-Phosphopantothenate. ATP + Pantothenate <=> ADP + D-4'-Phosphopantothenate (R03018, EC 2.7.1.33). Catalysed by type I pantothenate kinase: coaA1 (YIM_00910).
Step 2: D-4'-Phosphopantothenate => (R)-4'-Phosphopantothenoyl-L-cysteine. CTP + D-4'-Phosphopantothenate + L-Cysteine <=> CMP + Diphosphate + (R)-4'-Phosphopantothenoyl-L-cysteine (R04231, EC 6.3.2.5). Catalysed by phosphopantothenoylcysteine decarboxylase / phosphopantothenate---cysteine ligase: coaBC (YIM_17870).
Step 3: (R)-4'-Phosphopantothenoyl-L-cysteine => Pantetheine 4'-phosphate. (R)-4'-Phosphopantothenoyl-L-cysteine <=> Pantetheine 4'-phosphate + CO2 (R03269, EC 4.1.1.36). Catalysed by phosphopantothenoylcysteine decarboxylase / phosphopantothenate---cysteine ligase: coaBC.
Step 4: Pantetheine 4'-phosphate => Dephospho-CoA. ATP + Pantetheine 4'-phosphate <=> Diphosphate + Dephospho-CoA (R03035, EC 2.7.7.3). Catalysed by pantetheine-phosphate adenylyltransferase: coaD (YIM_11010).
Step 5: Dephospho-CoA => CoA. ATP + Dephospho-CoA <=> ADP + CoA (R00130, EC 2.7.1.24). Catalysed by dephospho-CoA kinase: coaE (YIM_31945).

## Reaction sequence 9
Step 1: Pimeloyl-[acyl-carrier protein] => 8-Amino-7-oxononanoate. Pimeloyl-[acyl-carrier protein] + L-Alanine <=> 8-Amino-7-oxononanoate + Acyl-carrier protein + CO2 (R10124, EC 2.3.1.47). Catalysed by 8-amino-7-oxononanoate synthase: bioF1 (YIM_01560), bioF2 (YIM_11825).
Step 2: New starting compound: Pimeloyl-CoA => 8-Amino-7-oxononanoate. Pimeloyl-CoA + L-Alanine <=> 8-Amino-7-oxononanoate + CoA + CO2 (R03210, EC 2.3.1.47). Catalysed by 8-amino-7-oxononanoate synthase: bioF1, bioF2.
Step 3: 8-Amino-7-oxononanoate => 7,8-Diaminononanoate. S-Adenosyl-L-methionine + 8-Amino-7-oxononanoate <=> S-Adenosyl-4-methylthio-2-oxobutanoate + 7,8-Diaminononanoate (R03231, EC 2.6.1.62). Catalysed by adenosylmethionine---8-amino-7-oxononanoate aminotransferase: bioA (YIM_12445).
Step 4: 7,8-Diaminononanoate => Dethiobiotin. ATP + 7,8-Diaminononanoate + CO2 <=> ADP + Orthophosphate + Dethiobiotin (R03182, EC 6.3.3.3). Catalysed by dethiobiotin synthetase: bioD (YIM_12455).
Step 5: Dethiobiotin => Biotin. Dethiobiotin + Sulfur donor + 2 S-Adenosyl-L-methionine + 2 e- + 2 H+ <=> Biotin + 2 L-Methionine + 2 5'-Deoxyadenosine (R01078, EC 2.8.1.6). Catalysed by biotin synthase: bioB (YIM_12460).

## Reaction sequence 10
Step 1: IMP => N6-(1,2-Dicarboxyethyl)-AMP. GTP + IMP + L-Aspartate <=> GDP + Orthophosphate + N6-(1,2-Dicarboxyethyl)-AMP (R01135, EC 6.3.4.4). Catalysed by adenylosuccinate synthase: purA1 (YIM_08170), purA2 (YIM_46725).
Step 2: N6-(1,2-Dicarboxyethyl)-AMP => AMP. N6-(1,2-Dicarboxyethyl)-AMP <=> Fumarate + AMP (R01083, EC 4.3.2.2). Catalysed by adenylosuccinate lyase: purB (YIM_46595).
Step 3: AMP => ADP. ATP + AMP <=> 2 ADP (R00127, EC 2.7.4.3). Catalysed by adenylate kinase: adk (YIM_44145).
Step 4: ADP => ATP. ATP + NDP <=> ADP + Nucleoside triphosphate (R00331, EC 2.7.4.6). Catalysed by nucleoside-diphosphate kinase: ndkA.

## Reaction sequence 11
Step 1: Octanoyl-[acp] => [Lipoyl-carrier protein E2]-N6-octanoyl-L-lysine. Octanoyl-[acp] + Lipoyl-carrier protein E2 <=> [Lipoyl-carrier protein E2]-N6-octanoyl-L-lysine + Acyl-carrier protein (R12427, EC 2.3.1.181). Catalysed by lipoyl(octanoyl) transferase: lipB (YIM_12190).
Step 2: [Lipoyl-carrier protein E2]-N6-octanoyl-L-lysine => Enzyme N6-(dihydrolipoyl)lysine. [Lipoyl-carrier protein E2]-N6-octanoyl-L-lysine + [Fe-S] cluster scaffold protein carrying a [4Fe-4S]2+ cluster + 2 S-Adenosyl-L-methionine + 2 Reduced [2Fe-2S] ferredoxin + 8 H+ <=> Enzyme N6-(dihydrolipoyl)lysine + [Fe-S] cluster scaffold protein + 2 Hydrogen sulfide + 4 Fe2+ + 2 L-Methionine + 2 5'-Deoxyadenosine + 2 Oxidized [2Fe-2S] ferredoxin (R12423, EC 2.8.1.8). Catalysed by lipoyl synthase: lipA1 (YIM_10610), lipA2 (YIM_12165).
Step 3: From the substrate of step 1: Octanoyl-[acp] => [Glycine cleavage system H]-N6-octanoyl-L-lysine. Octanoyl-[acp] + Glycine cleavage system H <=> [Glycine cleavage system H]-N6-octanoyl-L-lysine + Acyl-carrier protein (R12428, EC 2.3.1.181). Catalysed by lipoyl(octanoyl) transferase: lipB.
Step 4: [Glycine cleavage system H]-N6-octanoyl-L-lysine => Dihydrolipoylprotein. [Glycine cleavage system H]-N6-octanoyl-L-lysine + [Fe-S] cluster scaffold protein carrying a [4Fe-4S]2+ cluster + 2 S-Adenosyl-L-methionine + 2 Reduced [2Fe-2S] ferredoxin + 8 H+ <=> Dihydrolipoylprotein + [Fe-S] cluster scaffold protein + 2 Hydrogen sulfide + 4 Fe2+ + 2 L-Methionine + 2 5'-Deoxyadenosine + 2 Oxidized [2Fe-2S] ferredoxin (R12424, EC 2.8.1.8). Catalysed by lipoyl synthase: lipA1, lipA2.

## Reaction sequence 12
Step 1: Uroporphyrinogen III => Precorrin 2. Reaction R03194 (cysG1, cysG2), as in step 6 of reaction sequence 3.
Step 2: Precorrin 2 => Precorrin 3A. S-Adenosyl-L-methionine + Precorrin 2 <=> S-Adenosyl-L-homocysteine + Precorrin 3A + H+ (R03948, EC 2.1.1.130). Catalysed by precorrin-2 C20-methyltransferase / precorrin-3B C17-methyltransferase: cobI (YIM_35540).
Step 3: Precorrin 3A => Precorrin 3B. Precorrin 3A + Oxygen + NADH + H+ <=> Precorrin 3B + NAD+ + H2O (R05217, EC 1.14.13.83). Catalysed by precorrin-3B synthase: YIM_35550.
Step 4: Precorrin 3B => Precorrin 4. S-Adenosyl-L-methionine + Precorrin 3B <=> S-Adenosyl-L-homocysteine + Precorrin 4 (R05180, EC 2.1.1.131). Catalysed by precorrin-2 C20-methyltransferase / precorrin-3B C17-methyltransferase: cobI.
Step 5: Precorrin 4 => Precorrin 5. S-Adenosyl-L-methionine + Precorrin 4 <=> S-Adenosyl-L-homocysteine + Precorrin 5 (R05181, EC 2.1.1.133). Catalysed by precorrin-4/cobalt-precorrin-4 C11-methyltransferase: cobM (YIM_35520).
Step 6: Precorrin 5 => Precorrin 6X. Precorrin 6X + Acetate + S-Adenosyl-L-homocysteine <=> Precorrin 5 + S-Adenosyl-L-methionine + H2O (R05219, EC 2.1.1.152). Catalysed by precorrin-6A synthase: sumT (YIM_40460).
Step 7: Precorrin 6X => Precorrin 6Y. Precorrin 6Y + NADP+ <=> Precorrin 6X + NADPH + H+ (R05150, EC 1.3.1.54). Catalysed by precorrin-6A/cobalt-precorrin-6A reductase: cobK (YIM_35530).
Step 8: Precorrin 6Y => Precorrin 8X. 2 S-Adenosyl-L-methionine + Precorrin 6Y <=> 2 S-Adenosyl-L-homocysteine + Precorrin 8X + CO2 (R05149, EC 2.1.1.132). Catalysed by precorrin-6B C5,15-methyltransferase / cobalt-precorrin-6B C5,C15-methyltransferase: cobL (YIM_35515).
Step 9: Precorrin 8X <=> Hydrogenobyrinate (R05177, EC 5.4.99.61). Catalysed by precorrin-8X/cobalt-precorrin-8 methylmutase: cobH (YIM_35545).
Step 10: Hydrogenobyrinate => Hydrogenobyrinate a,c diamide. Hydrogenobyrinate + 2 L-Glutamine + 2 ATP + 2 H2O <=> Hydrogenobyrinate a,c diamide + 2 Orthophosphate + 2 L-Glutamate + 2 ADP (R05224, EC 6.3.5.9). Catalysed by cobyrinic acid a,c-diamide synthase: cobB3 (YIM_35500).
Step 11: Hydrogenobyrinate a,c diamide => Cob(II)yrinate a,c diamide. Hydrogenobyrinate a,c diamide + Cobalt ion + ATP + H2O <=> Cob(II)yrinate a,c diamide + Orthophosphate + ADP + H+ (R05227, EC 6.6.1.2). Catalysed by cobaltochelatase CobN: cobN (YIM_35575).

## Reaction sequence 13 (genes listed for only part of it)
Step 1: L-Glutamate => L-Glutamyl-tRNA(Glu). tRNA(Glu) + L-Glutamate + ATP <=> L-Glutamyl-tRNA(Glu) + Diphosphate + AMP (R05578, EC 6.1.1.17). Catalysed by glutamyl-tRNA synthetase: gltX (YIM_09720).
Step 2: L-Glutamyl-tRNA(Glu) => (S)-4-Amino-5-oxopentanoate. Reaction R04109 (hemA), as in step 1 of reaction sequence 2.
Step 3: (S)-4-Amino-5-oxopentanoate => 5-Aminolevulinate. Reaction R02272 (hemL1, hemL2), as in step 2 of reaction sequence 2.
Step 4: 5-Aminolevulinate => Porphobilinogen. Reaction R00036 (hemB), as in step 3 of reaction sequence 2.
Step 5: Porphobilinogen => Hydroxymethylbilane. Reaction R00084 (hemC), as in step 4 of reaction sequence 2.
Step 6: Hydroxymethylbilane => Uroporphyrinogen III. Reaction R03165 (YIM_42115, YIM_42155, cysG2), as in step 5 of reaction sequence 2.
Step 7: Uroporphyrinogen III => Coproporphyrinogen III. Reaction R03197 (hemE), as in step 6 of reaction sequence 2.
Step 8: Coproporphyrinogen III => Protoporphyrinogen IX. Reaction R03220 or R06895. No gene is listed for this step.
Step 9: Protoporphyrinogen IX => Protoporphyrin. Protoporphyrinogen IX + 3 Oxygen <=> Protoporphyrin + 3 Hydrogen peroxide (R03222, EC 1.3.3.4). Catalysed by protoporphyrinogen/coproporphyrinogen III oxidase: hemY, crtN.
Step 10: Protoporphyrin => Heme. Protoporphyrin + Fe2+ <=> Heme + 2 H+ (R00310, EC 4.98.1.1). Catalysed by protoporphyrin/coproporphyrin ferrochelatase: hemH.

## Reaction sequence 14 (genes listed for only part of it)
Step 1: GTP => 2,5-Diamino-6-(5-phospho-D-ribosylamino)pyrimidin-4(3H)-one. GTP + 4 H2O <=> Formate + 2,5-Diamino-6-(5-phospho-D-ribosylamino)pyrimidin-4(3H)-one + 2 Orthophosphate (R00425, EC 3.5.4.25). Catalysed by GTP cyclohydrolase II: ribBA1 (YIM_08790); 3,4-dihydroxy 2-butanone 4-phosphate synthase / GTP cyclohydrolase II: ribBA1 (YIM_08790), ribBA3 (YIM_17930).
Step 2: 2,5-Diamino-6-(5-phospho-D-ribosylamino)pyrimidin-4(3H)-one => 5-Amino-6-(5'-phosphoribosylamino)uracil. Reaction R03459. No gene is listed for this step.
Step 3: 5-Amino-6-(5'-phosphoribosylamino)uracil => 5-Amino-6-(5'-phospho-D-ribitylamino)uracil. Reaction R03458. No gene is listed for this step.
Step 4: 5-Amino-6-(5'-phospho-D-ribitylamino)uracil => 5-Amino-6-(1-D-ribitylamino)uracil. 5-Amino-6-(5'-phospho-D-ribitylamino)uracil + H2O <=> 5-Amino-6-(1-D-ribitylamino)uracil + Orthophosphate (R07280, EC 3.1.3.104). Catalysed by FMN hydrolase / 5-amino-6-(5-phospho-D-ribitylamino)uracil phosphatase: YIM_07405.
Step 5: New starting compound: D-Ribulose 5-phosphate => L-3,4-Dihydroxybutan-2-one 4-phosphate. D-Ribulose 5-phosphate <=> L-3,4-Dihydroxybutan-2-one 4-phosphate + Formate (R07281, EC 4.1.99.12). Catalysed by 3,4-dihydroxy 2-butanone 4-phosphate synthase: ribBA2 (YIM_17380); 3,4-dihydroxy 2-butanone 4-phosphate synthase / GTP cyclohydrolase II: ribBA1, ribBA3.
Step 6: 5-Amino-6-(1-D-ribitylamino)uracil + L-3,4-Dihydroxybutan-2-one 4-phosphate => 6,7-Dimethyl-8-(D-ribityl)lumazine. 5-Amino-6-(1-D-ribitylamino)uracil + L-3,4-Dihydroxybutan-2-one 4-phosphate <=> 6,7-Dimethyl-8-(D-ribityl)lumazine + 2 H2O + Orthophosphate (R04457, EC 2.5.1.78). Catalysed by 6,7-dimethyl-8-ribityllumazine synthase: ribH (YIM_17935).
Step 7: 6,7-Dimethyl-8-(D-ribityl)lumazine => Riboflavin. 2 6,7-Dimethyl-8-(D-ribityl)lumazine <=> Riboflavin + 5-Amino-6-(1-D-ribitylamino)uracil (R00066, EC 2.5.1.9). Catalysed by riboflavin synthase: ribE (YIM_17925).
Step 8: Riboflavin => FMN. ATP + Riboflavin <=> ADP + FMN (R00549, EC 2.7.1.26). Catalysed by riboflavin kinase / FMN adenylyltransferase: ribF (YIM_35930).
Step 9: FMN => FAD. ATP + FMN <=> Diphosphate + FAD (R00161, EC 2.7.7.2). Catalysed by riboflavin kinase / FMN adenylyltransferase: ribF.

## Reaction sequence 15
Step 1: Chorismate <=> Isochorismate (R01717, EC 5.4.4.2). Catalysed by menaquinone-specific isochorismate synthase: dhbC2 (YIM_23030).
Step 2: Isochorismate => 2-Succinyl-5-enolpyruvyl-6-hydroxy-3-cyclohexene-1-carboxylate. Isochorismate + 2-Oxoglutarate <=> 2-Succinyl-5-enolpyruvyl-6-hydroxy-3-cyclohexene-1-carboxylate + CO2 (R08165, EC 2.2.1.9). Catalysed by 2-succinyl-5-enolpyruvyl-6-hydroxy-3-cyclohexene-1-carboxylate synthase: menD1 (YIM_23005), menD2 (YIM_45170).

The pathway described above: Biosynthesis of cofactors - Amycolatopsis sp. YIM 10
KEGG pathway amyy01240
Class: Pathway map
